Alanine and Aspartate Metabolism in an organism or community that the file does not name
Subsystem of target_model_Cluster07_nrps (kaist-sbml/gem), a genome-scale metabolic model of an organism or community that the file does not name. It holds 7 reactions and 17 genes.

1. L-alanine dehydrogenase (ALAD_L), EC 1.4.1.1
   NAD+ + H2O + L-Alanine -> H+ + NADH + Pyruvate + Ammonium  (cytoplasm)
   Genes: XNR_RS25020

2. L-alanine transaminase (ALATA_L), EC 2.6.1.2
   2-Oxoglutarate + L-Alanine <-> Pyruvate + L-Glutamate  (cytoplasm)
   Genes: XNR_RS12465 or XNR_RS18340 or XNR_RS20115

3. 3-Aminopropanoate:2-oxoglutarate aminotransferase (APAT2r)
   2-Oxoglutarate + beta-Alanine <-> L-Glutamate + Malonate semialdehyde  (cytoplasm)
   Genes: XNR_RS12475 or XNR_RS05280 or XNR_RS01295 or XNR_RS13715 or XNR_RS19335 or XNR_RS05805 or XNR_RS05895 or XNR_RS26110 or XNR_RS13715 or XNR_RS19335 or XNR_RS05805 or XNR_RS05895 or XNR_RS26110

4. aspartate transaminase (ASPTA), EC 2.6.1.1
   L-Aspartate + 2-Oxoglutarate <-> L-Glutamate + Oxaloacetate  (cytoplasm)
   Genes: XNR_RS15825 or XNR_RS12465 or XNR_RS18340 or XNR_RS20115

5. alanine racemase (ALAR), EC 5.1.1.1
   L-Alanine <-> D-Alanine  (cytoplasm)
   Genes: XNR_RS18750

6. asparagine synthase (glutamine-hydrolysing) (ASNS1), EC 6.3.5.4
   ATP + L-Glutamine + H2O + L-Aspartate -> Diphosphate + L-Glutamate + H+ + AMP + L-Asparagine  (cytoplasm)
   Genes: SCO0386

7. L-aspartate oxidase (ASPO1), EC 1.4.3.16, 1.4.3.2
   H2O + L-Aspartate + O2 -> Hydrogen peroxide + Ammonium + Oxaloacetate  (cytoplasm)
   Genes: XNR_RS19485 or XNR_RS17230

Genes: XNR_RS25020, XNR_RS18750, XNR_RS12465, XNR_RS18340, XNR_RS20115, XNR_RS12475, XNR_RS05280, XNR_RS01295, XNR_RS13715, XNR_RS19335, XNR_RS05805, XNR_RS05895, XNR_RS26110, SCO0386, XNR_RS19485, XNR_RS17230, XNR_RS15825